Transport [m, mm] in Saccharomyces cerevisiae S288C
Subsystem of The Consensus Genome-Scale Metabolic Model of Yeast (vttresearch/Comp2GPR), a genome-scale metabolic model of Saccharomyces cerevisiae S288C. It holds 6 reactions and 3 genes.

1. H+ transport, mitochondrion-mitochondrial membrane (r_3957)
   H+ [mitochondrion] ⇌ H+ [mitochondrial membrane]

2. glycerol 3-phosphate transport, mitochondrion-mitochondrial membrane (r_3958)
   glycerol 3-phosphate [mitochondrion] ⇌ glycerol 3-phosphate [mitochondrial membrane]

3. CMP transport, mitochondrion-mitochondrial membrane (r_3959)
   CMP [mitochondrion] ⇌ CMP [mitochondrial membrane]
   Genes: RIM2

4. CTP transport, mitochondrion-mitochondrial membrane (r_3960)
   CTP [mitochondrion] ⇌ CTP [mitochondrial membrane]
   Genes: RIM2

5. phosphate transport, mitochondrion-mitochondrial membrane (r_3961)
   phosphate [mitochondrion] ⇌ phosphate [mitochondrial membrane]
   Genes: PIC2 or MIR1

6. diphosphate transport, mitochondrion-mitochondrial membrane (r_3962)
   diphosphate [mitochondrion] ⇌ diphosphate [mitochondrial membrane]

Genes: RIM2, PIC2, MIR1